iCTH728 (maranasgroup/iCTH669), a genome-scale metabolic model of an organism or community that the file does not name: subsystems with one or two reactions
The model file names no subsystems; reactions are grouped by the subsystem or pathway that their identifiers have in BiGG, VMH, KEGG or MetaCyc, so a group may be only a fragment of its pathway.

1. Inorganic diphosphatase, EC 3.6.1.1
   2 H plus e [extracellular space] + 2 Phosphate_c [cytosol] => H2O_c [cytosol] + H plus c [cytosol] + PPi_c [cytosol]
   Genes: CLO1313_RS04240_CDS_1
2. Malic enzyme (NADP), EC 1.1.1.38, 1.1.1.39
   L Malate c + NADP_c => CO2_c + NADPH_c + Pyruvate_c  (cytosol)
   Genes: CLO1313_RS09500_CDS_1
Subsystem: Anaplerotic Reactions

1. Pyruvate dehydrogenase (acetyl-transferring), EC 1.2.4.1, 2.2.1.6, 4.1.1.1
   H plus c + Pyruvate_c + TPP_c => 2 Hydroxyethyl ThPP c + CO2_c  (cytosol)
   Genes: CLO1313_RS00530_CDS_1 or CLO1313_RS00535_CDS_1 or CLO1313_RS01575_CDS_1
Subsystem: Glycolysis / Gluconeogenesis;Alanine and aspartate metabolism

1. Beta-N-acetylhexosaminidase, cytosol, EC 3.2.1.52
   Chitobiose_c + H2O_c => 2 N Acetyl D glucosamine c  (cytosol)
   Genes: CLO1313_RS09635_CDS_1
2. N acetylglucosamine 6 phosphate synthase, EC 2.3.1.4
   Acetyl CoA c + D Glucosamine phosphate c => N Acetyl D glucosamine 6 phosphate c + CoA_c + H plus c  (cytosol)
   Genes: CLO1313_RS14490_CDS_1
Subsystem: Aminosugars metabolism

1. Glutamate synthase (NADH), EC 1.4.1.14
   2 Oxoglutarate c + L Glutamine c + H plus c + NADH_c => 2 L Glutamate c + NAD_c  (cytosol)
   Genes: CLO1313_RS09345_CDS_1 or CLO1313_RS07420_CDS_1 or CLO1313_RS08370_CDS_1 or CLO1313_RS09335_CDS_1 or CLO1313_RS08490_CDS_1
Subsystem: Glutamate metabolism;Nitrogen metabolism

1. Urease, EC 3.5.1.5
   H2O_c + 2 H plus c + Urea_c => CO2_c + 2 NH3_c  (cytosol)
   Genes: CLO1313_RS12615_CDS_1 and CLO1313_RS12620_CDS_1 and CLO1313_RS12625_CDS_1 and CLO1313_RS12595_CDS_1 and CLO1313_RS12600_CDS_1 and CLO1313_RS12605_CDS_1 and CLO1313_RS12610_CDS_1 and CLO1313_RS12615_CDS_1
Subsystem: UREA CYCLE

1. Hydroxylamine reductase, EC 1.7.1.10, 1.7.99.1
   H2O_c + NAD_c + NH3_c <=> 2 H plus c + Hydroxylamine_c + NADH_c  (cytosol)
   Genes: CLO1313_RS11135_CDS_1
Subsystem: Nitrite metabolism

1. 5-Oxoproline amidohydrolase (ATP-hydrolysing) (ir), EC 3.5.2.9, 2.3.2.4, 4.3.2.6
   5 Oxoproline c + ATP_c + 2 H2O_c <=> ADP_c + L Glutamate c + H plus c + Phosphate_c  (cytosol)
Subsystem: Glutathione metabolism

1. Pyruvate carboxylase, EC 6.4.1.1
   ATP_c + CO2_c + H2O_c + Pyruvate_c => ADP_c + 2 H plus c + Oxaloacetate_c + Phosphate_c  (cytosol)
   Genes: CLO1313_RS07685_CDS_1 or CLO1313_RS08660_CDS_1 or CLO1313_RS08665_CDS_1
Subsystem: TCA cycle

1. Alanine glyoxylate aminotransferase, EC 2.6.1.44
   L Alanine c + Glyoxalate_c <=> Glycine_c + Pyruvate_c  (cytosol)
   Genes: CLO1313_RS09935_CDS_1
Subsystem: Alanine, aspartate and glutamate metabolism

1. CTP synthase  NH3, EC 6.3.4.2
   ATP_c + NH3_c + UTP_c => ADP_c + CTP_c + 2 H plus c + Phosphate_c  (cytosol)
   Genes: CLO1313_RS13185_CDS_1
Subsystem: Nucleotide Metabolism

1. Thiamine diphosphokinase, EC 2.7.6.2
   ATP_c + Thiamin_c => AMP_c + H plus c + TPP_c  (cytosol)
   Genes: CLO1313_RS08385_CDS_1
2. Thiamine diphosphate kinase, EC 2.7.4.15, 2.7.6.2
   ATP_c + TPP_c => ADP_c + Thiamin triphosphate c  (cytosol)
   Genes: CLO1313_RS08385_CDS_1
Subsystem: Thiamine metabolism

1. Glycolate dehydrogenase (NAD), EC 1.1.1.26, 1.1.1.29
   Glycolate_c + NAD_c <=> Glyoxalate_c + H plus c + NADH_c  (cytosol)
   Genes: CLO1313_RS09880_CDS_1
Subsystem: Glyoxylate Metabolism

1. hydrogen-sulfide:NADP+ oxidoreductase, EC 1.8.1.2
   3 H plus c + 3 NADPH_c + Sulfite_c => 3 H2O_c + H2S_c + 3 NADP_c  (cytosol)
   Genes: CLO1313_RS13285_CDS_1 or CLO1313_RS13290_CDS_1 or CLO1313_RS13385_CDS_1
Subsystem: superpathway of L-methionine biosynthesis (by sulfhydrylation)

1. Sulfite reductase (ferredoxin), EC 1.8.7.1
   6 Reducedferredoxin_c + 6 H plus c + Sulfite_c => 6 Oxidizedferredoxin_c + 3 H2O_c + H2S_c  (cytosol)
   Genes: CLO1313_RS00655_CDS_1 or CLO1313_RS00660_CDS_1
Subsystem: Sulfur metabolism

1. propanoyl-CoA:(2S)-methylmalonyl-CoA malonyltransferase (cyclizing);, EC 2.3.1.94
   12 H plus c + 6 D methylmalonyl CoA c + 6 NADPH_c + Propionyl CoA c => 6doer + 6 CO2_c + 7 CoA_c + H2O_c + 6 NADP_c  (cytosol)
   Genes: CLO1313_RS10625_CDS_1
Subsystem: Biosynthesis of 12-, 14- and 16-membered macrolides

1. Cellobiose phosphorylase, EC 2.4.1.20
   CELB_c + Phosphate_c => Glucose 1 phosphate c + D Glucose c  (cytosol)
   Genes: CLO1313_RS09885_CDS_1
Subsystem: Cellulose Metabolism

1. O-Succinyl-L-homoserine succinate-lyase (deaminating;2-oxobutanoate-forming), EC 2.5.1.48
   H2O_c + O Succinyl L homoserine c => 2 Oxobutyrate c + H plus c + NH3_c + Succinate_c  (cytosol)
   Genes: CLO1313_RS11800_CDS_1 or CLO1313_RS01965_CDS_1
Subsystem: Methionine and cysteine metabolism

1. Dolichyl-phosphate beta-D-mannosyltransferase, EC 2.4.1.83
   Dolichyl phosphate c + GDP mannose c + H plus c => Dolichyl phosphate D mannose c + GDP_c  (cytosol)
   Genes: CLO1313_RS03325_CDS_1 or CLO1313_RS03340_CDS_1 or CLO1313_RS03350_CDS_1
Subsystem: N-Glycan biosynthesis

1. Methylglyoxal synthase, EC 4.2.3.3
   Glycerone phosphate c => 2 Oxopropanal c + Phosphate_c  (cytosol)
   Genes: CLO1313_RS10830_CDS_1
Subsystem: Methylglyoxal Metabolism

1. Biotin acetyl CoA carboxylase ligase, EC 6.2.1.11, 6.3.4.9, 6.3.4.10, 6.3.4.11, 6.3.4.15
   ATP_c + BIOT_c => Biotinyl 5 AMP c + PPi_c  (cytosol)
   Genes: CLO1313_RS00890_CDS_1
Subsystem: Biotin metabolism

1. delta2-isopentenyl-diphosphate:tRNA isopentenyltransferase, EC 2.5.1.75
   DMAPP_c + tRNA_c <=> 6ipadtrna + PPi_c  (cytosol)
   Genes: CLO1313_RS07320_CDS_1
Subsystem: Zeatin biosynthesis

1. Fatty acid  CoA ligase  hexadecanoate, EC 6.2.1.3
   ATP_c + CoA_c + Palmitate_c => AMP_c + H plus c + Palmitoyl CoA c + PPi_c  (cytosol)
   Genes: CLO1313_RS05220_CDS_1
Subsystem: Fatty acid activation

1. 2-Dehydro-3-deoxy-D-gluconate:NAD+ 5-oxidoreductase, EC 1.1.1.125, 1.1.1.127
   2 keto 3 deoxygluconate c + NAD_c <=> 2 5 Diketo 3 deoxy D gluconate c + H plus c + NADH_c  (cytosol)
   Genes: CLO1313_RS04200_CDS_1
2. Xylitol dehydrogenase  D xyulose forming, EC 1.1.1.9, 1.1.1.14
   H plus c + NADH_c + D Lyxulose c => NAD_c + Xylitol_c  (cytosol)
   Genes: CLO1313_RS00395_CDS_1
Subsystem: Pentose and glucuronate interconversions

1. Homoserine dehydrogenase, EC 1.1.1.3
   L Aspartate4 semialdehyde c + H plus c + NADPH_c => L Homoserine c + NADP_c  (cytosol)
   Genes: CLO1313_RS09815_CDS_1 or CLO1313_RS04475_CDS_1
Subsystem: Glycine, serine and threonine metabolism;Lysine biosynthesis

1. N-Acetylneuraminate pyruvate-lyase, EC 2.5.1.56
   N Acetyl D mannosamine c + H2O_c + Phosphoenolpyruvate_c => Neu5Ac_c + Phosphate_c  (cytosol)
   Genes: CLO1313_RS14750_CDS_1 or CLO1313_RS01170_CDS_1
Subsystem: Murein Biosynthesis

1. Dihydoorotic acid dehydrogenase, EC 1.3.98.1
   S Dihydroorotate c + NAD_c => H plus c + NADH_c + Orotate_c  (cytosol)
   Genes: CLO1313_RS06450_CDS_1 and CLO1313_RS06445_CDS_1
Subsystem: Pyrimidine Biosynthesis

1. (R)-3-Hydroxybutanoyl-CoA:NADP+ oxidoreductase, EC 1.1.1.36
   3 Hydroxybutanoyl CoA c + NADP_c <=> Acetoacetyl CoA c + 2 H plus c + NADPH_c  (cytosol)
   Genes: CLO1313_RS06515_CDS_1
Subsystem: Glyoxylate and dicarboxylate metabolism

1. Alpha-Aminobutyryl histidine hydrolase, EC 3.4.13.3
   GABA_c + L Histidine c => H2O_c + Homocarnosine_c  (cytosol)
   Genes: CLO1313_RS03625_CDS_1
Subsystem: Urea cycle and metabolism of amino groups

1. Rubredoxin oxidoreductase, EC 1.18.1.1, 1.18.1.3, 1.18.1.4
   H plus c + NAD_c + 2 Rubredoxin reduced <=> NADH_c + 2 Rubredoxin oxidized  (cytosol)
   Genes: CLO1313_RS10295_CDS_1
2. Ferredoxin : nadp reductase (NFN), EC 1.18.1.-
   2 Reducedferredoxin_c + H plus c + NADH_c + 2 NADP_c <=> 2 Oxidizedferredoxin_c + NAD_c + 2 NADPH_c  (cytosol)
   Genes: GenBank_oxidoreductase_FAD/NADP__binding_domain_protein
Subsystem: Energy Metabolism

1. Calcium transport via ABC system, EC 3.6.3, 3.6.3.8
   ATP_c [cytosol] + Ca2 plus e [extracellular space] + H2O_c [cytosol] => ADP_c [cytosol] + Ca2 plus c [cytosol] + H plus c [cytosol] + Phosphate_c [cytosol]
   Genes: CLO1313_RS09225_CDS_1 or CLO1313_RS02620_CDS_1
2. Thioredoxin reductase (NADPH), EC 1.8.1.9
   H plus c + NADPH_c + Oxidized thioredoxin => NADP_c + Reduced thioredoxin  (cytosol)
   Genes: CLO1313_RS13290_CDS_1 or CLO1313_RS13385_CDS_1 or CLO1313_RS13285_CDS_1
Subsystem: Oxidative Phosphorylation

1. Farnesyltranstransferase, EC 2.5.1.29
   Farnesyldiphosphate_c + Isopentenyl diphosphate c <=> Geranylgeranyl diphosphate c + 2 H plus c + PPi_c  (cytosol)
   Genes: CLO1313_RS07040_CDS_1
Subsystem: Cholesterol metabolism

1. L-Aspartate-4-semialdehyde hydro-lyase (adding pyruvate and cyclizing), EC 4.2.1.52, 4.3.3.7
   L Aspartate4 semialdehyde c + Pyruvate_c => Dihydrodipicolinate_c + 2 H2O_c + H plus c  (cytosol)
   Genes: CLO1313_RS06370_CDS_1
Subsystem: L-lysine biosynthesis I

1. 3-sulfino-alanine transaminase, EC 2.6.1.1
   3 Sulfinoalanine c + 2 Oxoglutarate c <=> 3 Sulfinopyruvate c + L Glutamate c  (cytosol)
   Genes: CLO1313_RS07420_CDS_1 or CLO1313_RS09395_CDS_1 or CLO1313_RS01930_CDS_1 or CLO1313_RS08370_CDS_1
2. CYSOR, EC 1.8.1.6
   2 L Cysteine c + NAD_c <=> L Cystine c + H plus c + NADH_c  (cytosol)
Subsystem: Cysteine and methionine metabolism

1. Aldehyde dehydrogenase  indole 3 acetaldehyde  NAD, EC 1.2.1.3
   H2O_c + Indoleacetaldehyde_c + NAD_c <=> 2 H plus c + Indoleacetate_c + NADH_c  (cytosol)
   Genes: CLO1313_RS14795_CDS_1
2. 5-Hydroxyindoleacetaldehyde:NAD+ oxidoreductase, EC 1.2.1.3
   5 Hydroxyindoleacetaldehyde c + H2O_c + NAD_c <=> 5 Hydroxyindoleacetate c + 2 H plus c + NADH_c  (cytosol)
   Genes: CLO1313_RS14795_CDS_1
Subsystem: Tryptophan metabolism

1. Spermine synthase, EC 2.5.1.16, 2.5.1.22
   S Adenosylmethioninamine c + Spermidine_c <=> 5 Methylthioadenosine c + H plus c + Spermine_c  (cytosol)
   Genes: CLO1313_RS07720_CDS_1
Subsystem: Urea cycle/amino group metabolism

1. Acetolactate decarboxylase, EC 4.1.1.5
   ALCTT_c + H plus c => CO2_c + ACTN  (cytosol)
Subsystem: Carbohydrate Metabolism

1. ATP:pantetheine-4'-phosphate adenylyltransferase, EC 2.7.7.3
   ATP_c + Phosphopantetheine_c => Dephospho CoA c + PPi_c  (cytosol)
   Genes: CLO1313_RS05015_CDS_1
Subsystem: Cofactor and Prosthetic Group Biosynthesis, Pantothenate and CoA Biosynthesis

1. Cephalosporin-C acetylhdrolase, EC 3.1.1.41
   Cephalosporin C + H2O_c => Acetate_c + Deacetylcephalosporin C + H plus c  (cytosol)
   Genes: CLO1313_RS03130_CDS_1
2. acetyl-CoA:deacetylcephalosporin-C O-acetyltransferase, EC 2.3.1.175
   CoA_c + Cephalosporin C <=> Acetyl CoA c + Deacetylcephalosporin C  (cytosol)
Subsystem: Penicillin and cephalosporin biosynthesis

1. Uroporphyrinogen III synthase, EC 4.2.1.75
   Hydroxymethylbilane_c => H2O_c + UroporphyrinogenIII_c  (cytosol)
   Genes: CLO1313_RS00590_CDS_1
2. Cob(I)yrinic acid a,c-diamide adenosyltransferase, EC 2.5.1.17
   ATP_c + CobIyrinate diamide c + H plus c => Adenosyl cobyrinate diamide c + Triphosphate_c  (cytosol)
   Genes: CLO1313_RS06355_CDS_1
Subsystem: Porphyrin and chlorophyll metabolism

1. Phosphofructokinase (tagatose, CTP), EC 2.7.1.11
   CTP_c + D Tagatose 6 phosphate c => CDP_c + H plus c + D Tagatose 1 6 biphosphate c  (cytosol)
   Genes: CLO1313_RS05090_CDS_1 or CLO1313_RS09485_CDS_1
Subsystem: Energy Production and Conversion

1. 4-Trimethylammoniobutanal:NAD+ 1-oxidoreductase, EC 1.2.1.3, 1.2.1.47
   4 Trimethylammoniobutanal c + H2O_c + NAD_c => gamma butyrobetaine c + 2 H plus c + NADH_c  (cytosol)
   Genes: CLO1313_RS14795_CDS_1
Subsystem: Lysine degradation

1. beta-D-Galactosyl-1,4-beta-D-glucosylceramide galactohydrolase, EC 3.2.1.23
   LacCer + H2O_c <=> Glucocerebroside + Galactose_c  (cytosol)
   Genes: CLO1313_RS14535_CDS_1
Subsystem: Sphingolipid metabolism

1. Phosphoribosylamine---glycine ligase, EC 6.3.4.13
   ATP_c + Glycine_c + 5 Phosphoribosylamine c => ADP_c + GAR_c + H plus c + Phosphate_c  (cytosol)
   Genes: CLO1313_RS05165_CDS_1
Subsystem: Purine metabolism (De novo)

1. 4'-Phosphopantothenate:L-cysteine ligase, EC 6.3.2.5
   4 phosphopantothenate c + ATP_c + L Cysteine c => R 4 Phosphopantothenoyl L cysteine c + AMP_c + 2 H plus c + PPi_c  (cytosol)
   Genes: CLO1313_RS04825_CDS_1
Subsystem: CoA Biosynthesis

1. 6-pyruvoyltetrahydropterin synthase, EC 4.2.3.12
   7 8 Dihydroneopterin 3 triphosphate c => 6 Pyruvoyltetrahydropterin c + Triphosphate_c  (cytosol)
   Genes: CLO1313_RS03385_CDS_1
Subsystem: Tetrahydrobiopterin

1. Placeholder, EC 4.2.1.-
   4-Carboxy-4-hydroxy-2-oxoadipate <=> 4-Carboxy-2-hydroxy-cis,cis-muconate + H2O_c  (cytosol)
   Genes: CLO1313_RS15230_CDS_1 or CLO1313_RS01215_CDS_1 or CLO1313_RS14765_CDS_1
Subsystem: gallate degradation II

1. 6,7-Dimethyl-8-(1-D-ribityl)lumazine:6,7-dimethyl-8-(1-D-ribityl) lumazine 2,3-butanediyltransferase, EC 2.5.1.78
   4 1 D Ribitylamino 5 aminouracil c + 3 4 dihydroxy 2 butanone4 phosphate c => 6 7 Dimethyl 8 1 D ribityllumazine c + 2 H2O_c + Phosphate_c  (cytosol)
   Genes: CLO1313_RS10770_CDS_1
Subsystem: Riboflavin metabolism

1. 3-Ketolactose galactohydrolase, EC 3.2.1.23
   3-Ketolactose + H2O_c <=> 3-Keto-beta-D-galactose + D Glucose c  (cytosol)
   Genes: CLO1313_RS14535_CDS_1
Subsystem: lactose degradation II

1. 3,4-Dihydroxyphenylethyleneglycol NAD+ oxidoreductase, EC 1.1.1.1
   3 4 Dihydroxyphenylethyleneglycol c + NAD_c <=> 3 4 Dihydroxymandelaldehyde c + H plus c + NADH_c  (cytosol)
   Genes: CLO1313_RS09095_CDS_1
Subsystem: Tyrosine metabolism

1. Cyanoglycoside glucohydrolase, EC 3.2.1.21
   Cyanoglycoside + H2O_c => Cyanohydrin + D Glucose c  (cytosol)
   Genes: CLO1313_RS05115_CDS_1 or CLO1313_RS10225_CDS_1 or CLO1313_RS04225_CDS_1
Subsystem: Cyanoamino acid metabolism

1. Beta-D-Glucosyl-2-coumarinate glucohydrolase, EC 3.2.1.21
   beta D Glucosyl 2 coumarinate c + H2O_c <=> 2 Coumarinate c + D Glucose c  (cytosol)
   Genes: CLO1313_RS05115_CDS_1 or CLO1313_RS10225_CDS_1 or CLO1313_RS04225_CDS_1
Subsystem: Stilbene, coumarine and lignin biosynthesis

1. R05078, EC 4.2.1.-
   Parapyruvate <=> 4-Methylene-2-oxoglutarate + H2O_c  (cytosol)
   Genes: CLO1313_RS15230_CDS_1 or CLO1313_RS01215_CDS_1 or CLO1313_RS14765_CDS_1
2. Enoyl CoA hydratase bacterial, EC 4.2.1.-
   6-Carboxyhex-2-enoyl-CoA + H2O_c <=> 3 Hydroxypimelyl CoA c  (cytosol)
   Genes: CLO1313_RS15230_CDS_1 or CLO1313_RS01215_CDS_1 or CLO1313_RS14765_CDS_1
Subsystem: Benzoate degradation

1. reduced ferredoxin:dinitrogen oxidoreductase (ATP-hydrolysing), EC 1.18.6.1
   16 ATP_c + 8 Reducedferredoxin_c + 16 H2O_c + N2_c => 16 ADP_c + 8 Oxidizedferredoxin_c + H2_c + 6 H plus c + 2 NH3_c + 16 Phosphate_c  (cytosol)
   Genes: CLO1313_RS11830_CDS_1 or CLO1313_RS11870_CDS_1 or CLO1313_RS11835_CDS_1
Subsystem: Respiration

1. 4-sulfomuconolactone sulfohydrolase, EC 3.1.1.-, 3.1.1.92
   4-Sulfolactone + H2O_c <=> Maleylacetate + H plus c + Sulfite_c  (cytosol)
   Genes: CLO1313_RS05460_CDS_1
2. cyclopropanecarboxylate:CoA ligase, EC 6.2.1.-
   ATP_c + CoA_c + Cyclopropanecarboxylate_c => ADP_c + Cyclopropanecarboxyl CoA c + Phosphate_c  (cytosol)
   Genes: CLO1313_RS10635_CDS_1 or CLO1313_RS10090_CDS_1 or CLO1313_RS03505_CDS_1 or CLO1313_RS13085_CDS_1
Subsystem: Aminobenzoate degradation

1. 4-hydroxythreonine-4-phosphate dehydrogenase, EC 1.1.1.262
   NAD_c + 4 Phosphonooxy threonine c <=> 2 Amino 3 oxo 4 phosphonooxybutyrate c + H plus c + NADH_c  (cytosol)
   Genes: CLO1313_RS06545_CDS_1
Subsystem: Cofactor biosynthesis: Vitamin B6

1. Adenosylcobinamide-phosphate synthase, EC 6.3.1.10
   Adenosylcobyric acid c + R 1 Aminopropan 2 yl phosphate c + ATP_c => Adenosyl cobinamide phosphate c + ADP_c + H plus c + Phosphate_c  (cytosol)
   Genes: CLO1313_RS03630_CDS_1
2. Adenosylcobinamide-phosphate synthase, EC 6.3.1.10
   Adenosylcobyric acid c + 1 Aminopropan 2 ol c + ATP_c => Adenosyl cobinamide c + ADP_c + H plus c + Phosphate_c  (cytosol)
   Genes: CLO1313_RS03630_CDS_1
Subsystem: Vitamins and Cofactor Biosynthesis

1. adenosylcobinamide kinase, EC 2.7.1.156
   Adenosyl cobinamide c + GTP_c => Adenosyl cobinamide phosphate c + GDP_c + H plus c  (cytosol)
   Genes: CLO1313_RS03635_CDS_1
Subsystem: Vitamin B12 metabolism

1. S-adenosyl-L-methionine:caffeoyl-CoA 3-O-methyltransferase, EC 2.1.1.104
   5 Hydroxyferuloyl CoA c + S Adenosyl L methionine c <=> S Adenosyl homocysteine c + H plus c + Sinapoyl CoA c  (cytosol)
   Genes: CLO1313_RS06135_CDS_1
Subsystem: Phenylpropanoid biosynthesis

1. Ecgonine methyl esterase, EC 3.1.1.-
   Methyl ecgonine c + H2O_c => Ecgonine_c + Methanol_c  (cytosol)
   Genes: CLO1313_RS05460_CDS_1
2. Pseudoecgonyl-CoA synthase, EC 6.2.1.-
   ATP_c + CoA_c + Pseudoecgonine_c => AMP_c + H plus c + cpd09201_c + PPi_c  (cytosol)
   Genes: CLO1313_RS10635_CDS_1 or CLO1313_RS10090_CDS_1 or CLO1313_RS03505_CDS_1 or CLO1313_RS13085_CDS_1
Subsystem: Tropane, piperidine and pyridine alkaloid biosynthesis

1. 1,2-bis(4-hydroxyphenyl)-2-proponol reductase, EC 4.2.1.-
   1,2-Bis(4-hydroxyphenyl)-2-propanol <=> 4,4'-Dihydroxy-alpha-methylstilbene + H2O_c  (cytosol)
   Genes: CLO1313_RS15230_CDS_1 or CLO1313_RS01215_CDS_1 or CLO1313_RS14765_CDS_1
2. 4-hydroxyphenyl-4-hydroxybenzoate hydrolase, EC 3.1.1.-
   4hp4hob + H2O_c <=> 4 Hydroxybenzoate c + H plus c + Quinol_c  (cytosol)
   Genes: CLO1313_RS05460_CDS_1
Subsystem: Bisphenol degradation

1. Adipate-CoA ligase, EC 6.2.1.-
   ATP_c + CoA_c + Adipate => AMP_c + Adipyl-CoA + PPi_c  (cytosol)
   Genes: CLO1313_RS10635_CDS_1 or CLO1313_RS10090_CDS_1 or CLO1313_RS03505_CDS_1 or CLO1313_RS13085_CDS_1
Subsystem: Caprolactam degradation

1. ThiS adenylyltransferase sulfur carrier protein, EC 2.7.7.73
   cpd28253_c + ATP_c => cpd22312_c + PPi_c  (cytosol)
   Genes: CLO1313_RS08215_CDS_1 or CLO1313_RS00645_CDS_1
2. Cysteine desulfurase, EC 2.8.1.7
   -Cys- + L Cysteine c => L Alanine c + 3-disulfanylalanine residue  (cytosol)
   Genes: CLO1313_RS07595_CDS_1 or CLO1313_RS05835_CDS_1
Subsystem: Cofactor biosynthesis: Thiamine (B1)

1. UDP-glucuronate C-4'' decarboxylase, EC 1.1.1.305
   NAD_c + UDPglucuronate_c => CO2_c + NADH_c + UDP 4 keto pyranose c  (cytosol)
2. UDP-4''-ketopentose:UDP-4-amino-4-deoxy-L-arabinose aminotransferase, EC 2.6.1.87
   L Glutamate c + UDP 4 keto pyranose c => 2 Oxoglutarate c + uridine 5 diphospho c  (cytosol)
   Genes: CLO1313_RS14710_CDS_1
Subsystem: Lipopolysaccharide Biosynthesis / Recycling

1. very-long-chain 3-oxoacyl-CoA reductase, EC 1.1.1.330, 1.1.1.211, 1.1.1.-
   3 Oxostearoyl CoA c + H plus c + NADPH_c => 3 Hydroxystearoyl CoA c + NADP_c  (cytosol)
   Genes: CLO1313_RS06515_CDS_1 or CLO1313_RS11540_CDS_1
Subsystem: Fatty acid synthesis

1. 3-hydroxy-5-methylhex-4-enoyl-CoA hydro-lyase, EC 4.2.1.17
   (2E)-5-Methylhexa-2,4-dienoyl-CoA + H2O_c <=> 3-Hydroxy-5-methylhex-4-enoyl-CoA  (cytosol)
   Genes: CLO1313_RS11745_CDS_1
Subsystem: Geraniol degradation

1. D-ribose pyranase, EC 5.4.9.62
   Ribose_c <=> beta-D-Ribofuranose  (cytosol)
   Genes: CLO1313_RS09235_CDS_1
Subsystem: ribose phosphorylation

1. methanol:coenzyme M methyltransferase, EC 2.1.1.90, 2.1.1.-
   CoM_c + Methanol_c <=> H2O_c + Methyl CoM c  (cytosol)
   Genes: CLO1313_RS01895_CDS_1
2. trimethylamine:coenzyme M methyltransferase, EC 2.1.1.-
   CoM_c + CH33N_c <=> CH32NH_c + Methyl CoM c  (cytosol)
   Genes: CLO1313_RS01895_CDS_1 or CLO1313_RS01890_CDS_1 or CLO1313_RS01885_CDS_1
Subsystem: Methanogenesis

1. 5,10-methylenetetrahydromethanopterin:glycine hydroxymethyltransferase, EC 2.1.2.1
   H4MPT_c + L Serine c <=> Glycine_c + H2O_c + 5 10 Methylenetetrahydromethanopterin c  (cytosol)
   Genes: CLO1313_RS05865_CDS_1
Subsystem: Methane metabolism

1. Bidirectional [NiFe] Hydrogenase (Fe-H2), EC 1.12.1.3
   H2_c + NADP_c <=> H plus c + NADPH_c  (cytosol)
   Genes: (GenBank_NADH__quinone_oxidoreductase,_E_subunit and GenBank_ferredoxin and GenBank_NADH_dehydrogenase_quinone and GenBank_hydrogenase,_Fe__only) or (CLO1313_RS07925_CDS_1 and CLO1313_RS11095_CDS_1 and CLO1313_RS12830_CDS_1 and CLO1313_RS12830_CDS_1 and CLO1313_RS02840_CDS_1)
Subsystem: Hydrogen production

1. GTP dependent Phosphoglycerate kinase, EC 2.7.2.10
   1 3 Bisphospho D glycerate c + GDP_c => 3 Phosphoglycerate c + GTP_c  (cytosol)
   Genes: CLO1313_RS10610_CDS_1
Subsystem: mixed acid fermentation

1. Fe2+:NAD+ oxidoreductase;, EC 1.16.1.7
   2 Iron (Fe3+) + NADH_c => 2 Fe2 plus c + H plus c + NAD_c  (cytosol)
Subsystem: iron reduction and absorption

1. ADP:D-ribose-5-phosphate adenylyltransferase, EC 2.7.7.35
   ADP_c + ribose 5 phosphate c => ADPribose_c + Phosphate_c  (cytosol)
Subsystem: Nucleotide sugar metabolism

1. Phenylpyruvate decarboxylase, EC 4.1.1.43, 4.1.1.-
   H plus c + Phenylpyruvate_c => CO2_c + alpha Tolualdehyde c  (cytosol)
Subsystem: Aromatic Compounds Degradation, Phenylacetyl CoA Catabolom

1. UDP-glucose + D-Glucose 6-phosphate => UDP + Trehalose 6-phosphate, EC 2.4.1.15
   D glucose 6 phosphate c + UDP glucose c => Trehalose 6 phosphate c + UDP_c  (cytosol)
Subsystem: Starch and sucrose metabolism

1. 3-oxoacyl-CoA synthase (18:0), EC 2.3.1.-, 2.3.1.199
   H plus c + Malonyl CoA c + Palmitoyl CoA c => 3 Oxostearoyl CoA c + CO2_c + CoA_c  (cytosol)
   Genes: GenBank_transferase_hexapeptide_repeat_containing_protein
Subsystem: Biosynthesis of unsaturated fatty acids

1. DAG Kinase, EC 2.7.1.107
   ATP_c + 0.001 1 2 Diacyl sn glycerol c => ADP_c + 0.001 cpd11422_c  (cytosol)
Subsystem: Cell Wall/Membrane/Envelope Metabolism

1. Glycerol-3-phosphate cytidylyltransferase, EC 2.7.7.39
   CTP_c + Glycerol 3 phosphate c => CDPglycerol_c + PPi_c  (cytosol)
Subsystem: Teichoic acid biosynthesis

1. ATP maintenance requirement, EC 3.6.1.15, 3.6.1.3, 3.6.1.5
   ATP_c + H2O_c => ADP_c + H plus c + Phosphate_c  (cytosol)
Subsystem: Biomass and maintenance functions

1. Inorganic diphosphatase (sodium translocating), EC 3.6.1.1
   H plus c [cytosol] + Na plus e [extracellular space] + 2 Phosphate_c [cytosol] => H2O_c [cytosol] + Na plus c [cytosol] + PPi_c [cytosol]
   Genes: CLO1313_RS04240_CDS_1
Subsystem: (aminomethyl)phosphonate degradation

1. Phosphofructokinase (s7p)
   PPi_c + Sedoheptulose7 phosphate c => H plus c + Phosphate_c + Sedoheptulose 1 7 bisphosphate c  (cytosol)
   Genes: CLO1313_RS05090_CDS_1
Subsystem: sedoheptulose bisphosphate bypass

1. inorganic phosphate transporter
   H plus e [extracellular space] + Phosphate_e [extracellular space] => H plus c [cytosol] + Phosphate_c [cytosol]
   Genes: CLO1313_RS02825_CDS_1
Subsystem: Transport of unknown mechanism

1. methionine racemase, EC 5.1.1.2
   D Methionine c <=> L Methionine c  (cytosol)
Subsystem: Alternate Carbon and Nitrogen source, D Amino acids Metabolism